AGORA2 Salmonella enterica subsp enterica serovar Enteritidis str 607308 16: Pentose and glucuronate interconversions
Organism: Salmonella enterica subsp enterica serovar Enteritidis str 607308 16
16 reactions and 18 genes.

1. arabinose-5-phosphate isomerase (A5PISO), EC 5.3.1.13
   D-ribulose 5-phosphate(2-) <=> D-Arabinose 5-phosphate  (cytosol)
   Genes: SEEE0816_RS24730
   MetaNetX MNXR300

2. altronate hydrolase (ALTRH), EC 4.2.1.7
   D-Altronate => 2-Dehydro-3-deoxy-D-gluconate + H2O  (cytosol)
   Genes: SEEE0816_RS34825
   MetaNetX MNXR686

3. 2-dehydro-3-deoxygluconokinase (DDGLK), EC 2.7.1.178, 2.7.1.45
   2-Dehydro-3-deoxy-D-gluconate + ATP => 2-Dehydro-3-deoxy-D-gluconate 6-phosphate + ADP + H+  (cytosol)
   Genes: SEEE0816_RS40455

4. L-arabinose isomerase (ARAI), EC 5.3.1.4
   L-arabinose <=> L-Ribulose  (cytosol)
   Genes: SEEE0816_RS31880
   MetaNetX MNXR5440

5. glucuronate isomerase (D-glucuronate) (GUI1), EC 5.3.1.12
   D-glucuronate <=> D-Fructuronate  (cytosol)
   Genes: SEEE0816_RS43170
   MetaNetX MNXR2849

6. Mannonate oxidoreductase (MANAO), EC 1.1.1.57
   D-Mannonate + NAD+ <=> D-Fructuronate + H+ + NADH  (cytosol)
   Genes: SEEE0816_RS42905 or SEEE0816_RS37555 or SEEE0816_RS43165
   MetaNetX MNXR3421

7. glucuronate isomerase (D-galacturonate) (GUI2), EC 5.3.1.12
   D-Galacturonate <=> D-Tagaturonate  (cytosol)
   Genes: SEEE0816_RS43170
   MetaNetX MNXR84894

8. 3-keto-L-gulonate 6-phosphate decarboxylase (KG6PDC), EC 4.1.1.85
   3-keto-L-gulonate-6-phosphate + H+ => CO2 + L-Xylulose 5-phosphate  (cytosol)
   Genes: SEEE0816_RS41430
   MetaNetX MNXR3177

9. L-ribulose-5-phosphate 3-epimerase (RB5PE), EC 5.1.3.22, 5.-.-.-
   L-Ribulose 5-phosphate <=> L-Xylulose 5-phosphate  (cytosol)
   Genes: 887068.3.3583_38.peg or 887068.3.3653_37.peg or 887068.3.790_38.peg
   MetaNetX MNXR5347

10. Lacaldehyde reductase (R-propane-1,2-diol forming), NADPH (LCARRy), EC 1.1.1.21
   H+ + (R)-lactaldehyde + NADPH <=> (R)-propane-1,2-diol + NADP+  (cytosol)
   Genes: SEEE0816_RS43950
   MetaNetX MNXR15079

11. D-mannonate hydrolyase (MNNH), EC 4.2.1.8
   D-Mannonate => 2-Dehydro-3-deoxy-D-gluconate + H2O  (cytosol)
   Genes: SEEE0816_RS43160
   MetaNetX MNXR3617

12. L-ribulose-phosphate 4-epimerase (RBP4E), EC 5.1.3.4
   L-Ribulose 5-phosphate <=> D-xylulose 5-phosphate(2-)  (cytosol)
   Genes: SEEE0816_RS31885
   MetaNetX MNXR4588

13. Rhamnulokinase (RMK2), EC 2.7.1.5
   ATP + L-xylulose <=> ADP + H+ + L-Xylulose 1-phosphate  (cytosol)
   Genes: SEEE0816_RS28470
   MetaNetX MNXR73818

14. xylose isomerase (XYLI1), EC 5.3.1.5
   aldehydo-D-xylose <=> D-xylulose  (cytosol)
   Genes: SEEE0816_RS37915
   MetaNetX MNXR93714

15. 3-Dehydro-L-gulonate:NAD+ 2-oxidoreductase (3DGUR), EC 1.1.1.130
   3-dehydro-L-gulonate + NADP+ <=> (4R,5S)-4,5,6-trihydroxy-2,3-dioxohexanoate + H+ + NADPH  (cytosol)
   Genes: SEEE0816_RS37950
   MetaNetX MNXR5409

16. 2,3 dioxo-L-gulonate reductase (DOGULNR), EC 1.1.1.-
   (4R,5S)-4,5,6-trihydroxy-2,3-dioxohexanoate + H+ + NADH => 3-dehydro-L-gulonate + NAD+  (cytosol)
   Genes: SEEE0816_RS37950
   MetaNetX MNXR1722

Genes: SEEE0816_RS37950, SEEE0816_RS24730, SEEE0816_RS34825, SEEE0816_RS31880, SEEE0816_RS40455, SEEE0816_RS43170, SEEE0816_RS41430, SEEE0816_RS43950, SEEE0816_RS42905, SEEE0816_RS37555, SEEE0816_RS43165, SEEE0816_RS43160, 887068.3.3583_38.peg, 887068.3.3653_37.peg, 887068.3.790_38.peg, SEEE0816_RS31885, SEEE0816_RS28470, SEEE0816_RS37915